One subsystem of Model Exported from COBRA Toolbox (emilpaulitz/PCM), a genome-scale metabolic model of Arabidopsis thaliana: 20 reactions and 60 genes.

- Nicotinamide adenine dinucleotide phosphate + Malate -> Nicotinamide adenine dinucleotide phosphate - reduced + CO2, carbon dioxide + Pyruvate in the chloroplast. (S)-Malate:NADP+ oxidoreductase(oxaloacetate-decarboxylating) (EC 1.1.1.40), encoded by LOC120006815 or lcl_NC_052235.1_prot_XP_038699231.1_397 or lcl_NC_052235.1_prot_XP_038699232.1_398 or lcl_NC_052240.1_prot_XP_038711324.1_2205 or lcl_NC_052241.1_prot_XP_038712834.1_1046 or lcl_NC_052253.1_prot_XP_038694661.1_826. Rhea 18253, 18254; KEGG R00216; MetaNetX MNXR101443.
- alpha-Ketoglutarate, 2-Oxoglutarate + L-Alanine <-> Pyruvate + Glutamate in the chloroplast. L-alanine:2-oxoglutarate aminotransferase (EC 2.6.1.2), encoded by lcl_NC_052237.1_prot_XP_038703616.1_1180 or lcl_NC_052237.1_prot_XP_038703617.1_1181. Rhea 19453, 19454; KEGG R00258; MetaNetX MNXR95698.
- alpha-Ketoglutarate, 2-Oxoglutarate + Aspartate <-> Glutamate + Oxaloacetate in the chloroplast. L-Aspartate:2-oxoglutarate aminotransferase (EC 2.6.1.1), encoded by LOC119993178 or LOC119997355 or lcl_NC_052235.1_prot_XP_038700229.1_145 or lcl_NC_052254.1_prot_XP_038696101.1_1814 or lcl_NC_052254.1_prot_XP_038696102.1_1813 or lcl_NC_052254.1_prot_XP_038696103.1_1816 or lcl_NC_052254.1_prot_XP_038696104.1_1815 or lcl_NC_052254.1_prot_XP_038696105.1_1817. Rhea 21824, 21825; KEGG R00355; MetaNetX MNXR192556.
- Nicotinamide adenine dinucleotide phosphate + Malate <-> Nicotinamide adenine dinucleotide phosphate - reduced + Oxaloacetate + H+, proton in the chloroplast. (S)-malate:NADP+ oxidoreductase (EC 1.1.1.82), encoded by LOC119988885 or lcl_NC_052252.1_prot_XP_038690046.1_2968. Rhea 10824, 10825; KEGG R00343; MetaNetX MNXR101444.
- Orthophosphate + Oxaloacetate + H+, proton -> H2O, water + CO2, carbon dioxide + Phosphoenolpyruvate in the chloroplast. phosphate:oxaloacetate carboxy-lyase (adding phosphate;phosphoenolpyruvate-forming) (EC 4.1.1.31), no gene assigned. KEGG R00345; MetaNetX MNXR103096. Imported from aragem model, gpr from Uniprot
- H2O, water + Fructose 1,6-bisphosphate -> Orthophosphate + 2 H+, proton + D-Fructose 6-phosphate in the chloroplast. D-Fructose-1,6-bisphosphate 1-phosphohydrolase (EC 3.1.3.11), encoded by LOC119988575 or lcl_NC_052234.1_prot_XP_038689589.1_1999. Rhea 11064, 11065; KEGG R00762; MetaNetX MNXR147046.
- Nicotinamide adenine dinucleotide + Orthophosphate + Glyceraldehyde 3-phosphate <-> Nicotinamide adenine dinucleotide - reduced + H+, proton + 3-Phospho-D-glyceroyl phosphate in the chloroplast. D-glyceraldehyde-3-phosphate:NAD+ oxidoreductase (phosphorylating) (EC 1.2.1.12, 1.2.1.59), encoded by lcl_NC_052252.1_prot_XP_038691083.1_419 or lcl_NC_052252.1_prot_XP_038691374.1_492. Rhea 10300, 10301; KEGG R01061; MetaNetX MNXR191943.
- Nicotinamide adenine dinucleotide phosphate - reduced + H+, proton + 3-Phospho-D-glyceroyl phosphate -> Nicotinamide adenine dinucleotide phosphate + Orthophosphate + Glyceraldehyde 3-phosphate in the chloroplast. D-glyceraldehyde-3-phosphate:NADP+ oxidoreductase (phosphorylating) (EC 1.2.1.13, 1.2.1.59), encoded by ((lcl_NC_052235.1_prot_XP_038700096.1_1002 or lcl_NC_052254.1_prot_XP_038696754.1_553) and (lcl_NC_052237.1_prot_XP_038702629.1_2380 or lcl_NC_052242.1_prot_XP_038715215.1_1778)) or ((lcl_NC_052237.1_prot_XP_038702629.1_2380 or lcl_NC_052242.1_prot_XP_038715215.1_1778) and (lcl_NC_052235.1_prot_XP_038700096.1_1002 or lcl_NC_052254.1_prot_XP_038696754.1_553)). Rhea 10296, 10297; KEGG R01063; MetaNetX MNXR191945.
- Glyceraldehyde 3-phosphate <-> Dihydroxyacetone phosphate in the chloroplast. D-glyceraldehyde-3-phosphate aldose-ketose-isomerase (EC 5.3.1.1), encoded by LOC119991716 or LOC120001285 or lcl_NC_052238.1_prot_XP_038705461.1_1567 or lcl_NC_052253.1_prot_XP_038694059.1_2538. Rhea 18585, 18586; KEGG R01015; MetaNetX MNXR146574.
- Fructose 1,6-bisphosphate <-> 4 H+, proton + Dihydroxyacetone phosphate + Glyceraldehyde 3-phosphate in the chloroplast. D-fructose-1,6-bisphosphate D-glyceraldehyde-3-phosphate-lyase (glycerone-phosphate-forming) (EC 4.1.2.13), encoded by LOC119982008 or LOC119991177 or LOC120002438 or LOC120002835 or LOC120013440 or lcl_NC_052233.1_prot_XP_038681087.1_1593 or lcl_NC_052233.1_prot_XP_038721176.1_129 or lcl_NC_052238.1_prot_XP_038707146.1_1658 or lcl_NC_052238.1_prot_XP_038707605.1_1319 or lcl_NC_052253.1_prot_XP_038693348.1_1399. Rhea 14729, 14730; KEGG R01068; MetaNetX MNXR153519.
- D-Fructose 6-phosphate + Glyceraldehyde 3-phosphate <-> 2 H+, proton + Xylulose 5-phosphate + Erythrose 4-phosphate in the chloroplast. D-Fructose 6-phosphate:D-glyceraldehyde-3-phosphate glycolaldehyde transferase (EC 2.2.1.1), encoded by LOC119982454 or LOC119984335 or lcl_NC_052248.1_prot_XP_038681762.1_840 or lcl_NC_052249.1_prot_XP_038684162.1_544. Rhea 27626, 27627; KEGG R01067; MetaNetX MNXR106812.
- ThPP, Thiamine pyrophosphate + 2 H+, proton + Xylulose 5-phosphate <-> Glyceraldehyde 3-phosphate + alpha,beta-Dihydroxyethyl-TPP in the chloroplast. D-xylulose-5-phosphate:thiamin diphosphate glycolaldehydetransferase; (EC 2.2.1.1), encoded by LOC119982454 or LOC119984335 or lcl_NC_052248.1_prot_XP_038681762.1_840 or lcl_NC_052249.1_prot_XP_038684162.1_544. KEGG R06861; MetaNetX MNXR110598.
- ThPP, Thiamine pyrophosphate + 2 H+, proton + Sedoheptulose 7-phosphate <-> D-Ribose 5-phosphate + alpha,beta-Dihydroxyethyl-TPP in the chloroplast. D-sedoheptulose-7-phosphate:thiamin diphosphate glycolaldehydetransferase (EC 2.2.1.1), encoded by LOC119982454 or LOC119984335 or lcl_NC_052248.1_prot_XP_038681762.1_840 or lcl_NC_052249.1_prot_XP_038684162.1_544. KEGG R06863; MetaNetX MNXR143595.
- D-Ribose 5-phosphate <-> Ribulose 5-phosphate in the chloroplast. D-ribose-5-phosphate aldose-ketose-isomerase (EC 5.3.1.6), encoded by LOC120010046 or LOC120010804. KEGG R01056; MetaNetX MNXR189850.
- Adenosine 5-triphosphate + Ribulose 5-phosphate -> Adenosine 5-diphosphate + H+, proton + Ribulose 1,5-bisphosphate in the chloroplast. Ru5P kinase (EC 2.7.1.19), encoded by LOC119987062 or LOC120017224 or lcl_NC_052246.1_prot_XP_038726312.1_803 or lcl_NC_052251.1_prot_XP_038687718.1_205. Rhea 19365, 19366; KEGG R01523; MetaNetX MNXR191166.
- Adenosine 5-triphosphate + 3-Phosphoglycerate <-> Adenosine 5-diphosphate + 3-Phospho-D-glyceroyl phosphate in the chloroplast. ATP:3-phospho-D-glycerate 1-phosphotransferase (EC 2.7.2.3), encoded by LOC119990241 or lcl_NC_052252.1_prot_XP_038689852.1_412 or lcl_NC_052252.1_prot_XP_038691017.1_498 or lcl_NC_052252.1_prot_XP_038692066.1_499. Rhea 14801, 14802; KEGG R01512; MetaNetX MNXR191159.
- H2O, water + CO2, carbon dioxide + Ribulose 1,5-bisphosphate -> 2 H+, proton + 2 3-Phosphoglycerate + rubisco carboxylation/oxygenation constraint in the chloroplast. RuBisCO (EC 4.1.1.39), encoded by (rbcL_GeneID:71437919_ribulose and RBCS1A) or (rbcL_GeneID:71437919_ribulose and RBCS3B) or (rbcL_GeneID:71437919_ribulose and RBCS2B) or (rbcL_GeneID:71437919_ribulose and RBCS1B). Rhea 23124, 23125; KEGG R00024; MetaNetX MNXR191185.
- Sedoheptulose 1,7-bisphosphate <-> Dihydroxyacetone phosphate + Erythrose 4-phosphate in the chloroplast. sedoheptulose 1,7-bisphosphate D-glyceraldehyde-3-phosphate-lyase (EC 4.1.2.13), encoded by LOC119982008 or LOC119991177 or LOC120002438 or LOC120002835 or LOC120013440 or lcl_NC_052233.1_prot_XP_038681087.1_1593 or lcl_NC_052233.1_prot_XP_038721176.1_129 or lcl_NC_052238.1_prot_XP_038707146.1_1658 or lcl_NC_052238.1_prot_XP_038707605.1_1319 or lcl_NC_052253.1_prot_XP_038693348.1_1399. Rhea 30167, 30168; KEGG R01829; MetaNetX MNXR146784.
- H2O, water + Sedoheptulose 1,7-bisphosphate -> Orthophosphate + Sedoheptulose 7-phosphate in the chloroplast. Sedoheptulose 1,7-bisphosphate 1-phosphohydrolase (EC 3.1.3.11, 3.1.3.37), encoded by lcl_NC_052232.1_prot_XP_038685698.1_763. Rhea 17461, 17462; KEGG R01845; MetaNetX MNXR146377.
- Nicotinamide adenine dinucleotide + Malate -> Nicotinamide adenine dinucleotide - reduced + CO2, carbon dioxide + Pyruvate in the chloroplast. (S)-malate:NAD+ oxidoreductase (decarboxylating) (EC 1.1.1.38, 1.1.1.39), no gene assigned. Rhea 12653, 12654; KEGG R00214; MetaNetX MNXR101446. Imported from aragem model, gpr from Uniprot

Subsystem: Calvin-Benson cycle